One subsystem of Turicibacter_0 (cgj-tang/MAMBO_MCMC_run), a genome-scale metabolic model of an organism or community that the file does not name: 5 reactions and 5 genes.
The model file names no subsystems; reactions are grouped by the subsystem or pathway that their identifiers have in BiGG, VMH, KEGG or MetaCyc, so a group may be only a fragment of its pathway.

- Glycerone-phosphate => Phosphate + H+ + 2-Oxopropanal in the cytosol_0. Glycerone-phosphate phospho-lyase (EC 4.2.3.3), encoded by kb|g.3046.peg.1714.
- CoA + 2-Oxobutyrate <=> Formate + Propionyl-CoA in the cytosol_0. Acetyl-CoA:formate C-acetyltransferase (EC 2.3.1.-, 2.3.1.54), encoded by kb|g.3046.peg.955.
- Phosphate + H+ + Propionyl-CoA <=> CoA + Propionyl phosphate in the cytosol_0. acetyl-CoA:phosphate acetyltransferase (EC 2.3.1.-, 2.3.1.222, 2.3.1.8), encoded by kb|g.3046.peg.972.
- ATP + H+ + Propionate <=> ADP + Propionyl phosphate in the cytosol_0. ATP:acetate phosphotransferase (EC 2.7.2.1, 2.7.2.15), encoded by kb|g.3046.peg.1078.
- NAD + 1,2-Propanediol <=> NADH + H+ + L-Lactaldehyde in the cytosol_0. Propane-1,2-diol:NAD+ oxidoreductase (EC 1.1.1.77), encoded by kb|g.3046.peg.434.

Subsystem: Propanoate metabolism